Methylglyoxal Metabolism in unclassified Eubacteriales
Subsystem of Clostridiales sp. 1_7_47FAA (cgj-tang/MAMBO_MCMC_run), a genome-scale metabolic model of unclassified Eubacteriales. It holds 3 reactions and 4 genes.
The model file names no subsystems; reactions are grouped by the subsystem or pathway that their identifiers have in BiGG, VMH, KEGG or MetaCyc, so a group may be only a fragment of its pathway.

reaction | equation | compartment | EC | gene rule | PMID
methylglyoxal synthase | Dihydroxyacetone phosphate => methylglyoxal + phosphate | cytosol | 4.2.3.3 | 0000000.0.peg.4344 or 0000000.0.peg.5324 | -
lactoylglutathione lyase | Reduced glutathione + methylglyoxal => (R)-S-lactoylglutathionate(1-) | cytosol | 4.4.1.5 | 0000000.0.peg.1598 | -
hydroxyacylglutathione hydrolase | H2O + (R)-S-lactoylglutathionate(1-) => Reduced glutathione + H+ + (R)-lactate | cytosol | 3.1.2.6 | 0000000.0.peg.4213 | -